A KEGG organism pathway
Organism: Marasmius oreades (fairy-ring mushroom) (Eukaryotes > Fungi > Basidiomycetes > Agaricomycetes)
Genes are placed on KEGG's reference pathway by orthology. The organism may not use every step.

[Reaction sequence 1]
Step 1: Pyruvate => (S)-2-Acetolactate. (S)-2-Acetolactate + CO2 <=> 2 Pyruvate (R00226, EC 2.2.1.6). Catalysed by acetolactate synthase I/II/III large subunit: ILV2 (66078961); acetolactate synthase I/III small subunit: E1B28_009931 (66079007).
Step 2: (S)-2-Acetolactate <=> 3-Hydroxy-3-methyl-2-oxobutanoic acid (R05071, EC 1.1.1.86). Catalysed by ketol-acid reductoisomerase: ILV5 (66080542).
Step 3: 3-Hydroxy-3-methyl-2-oxobutanoic acid => (R)-2,3-Dihydroxy-3-methylbutanoate. (R)-2,3-Dihydroxy-3-methylbutanoate + NADP+ <=> 3-Hydroxy-3-methyl-2-oxobutanoic acid + NADPH + H+ (R04440, EC 1.1.1.86). Catalysed by ketol-acid reductoisomerase: ILV5.
  Alternative to steps 2-3: (S)-2-Acetolactate => (R)-2,3-Dihydroxy-3-methylbutanoate. (R)-2,3-Dihydroxy-3-methylbutanoate + NADP+ <=> (S)-2-Acetolactate + NADPH + H+ (R04439, EC 1.1.1.86). Catalysed by ketol-acid reductoisomerase: ILV5.
Step 4: (R)-2,3-Dihydroxy-3-methylbutanoate => 3-Methyl-2-oxobutanoic acid. (R)-2,3-Dihydroxy-3-methylbutanoate <=> 3-Methyl-2-oxobutanoic acid + H2O (R04441, EC 4.2.1.9). Catalysed by dihydroxy-acid dehydratase: E1B28_000710 (66069786), E1B28_012400 (66081475).
Step 5: 3-Methyl-2-oxobutanoic acid <=> L-Valine. L-Valine + 2-Oxoglutarate <=> 3-Methyl-2-oxobutanoic acid + L-Glutamate (R01214, EC 2.6.1.42). Catalysed by branched-chain amino acid aminotransferase: E1B28_000188 (66069264), E1B28_001280 (66070356).
Step 6: New starting compound: 2-Oxobutanoate => (S)-2-Aceto-2-hydroxybutanoate. Pyruvate + 2-Oxobutanoate <=> (S)-2-Aceto-2-hydroxybutanoate + CO2 (R08648, EC 2.2.1.6). Catalysed by acetolactate synthase I/II/III large subunit: ILV2; acetolactate synthase I/III small subunit: E1B28_009931.
Step 7: (S)-2-Aceto-2-hydroxybutanoate <=> (R)-3-Hydroxy-3-methyl-2-oxopentanoate (R05069, EC 1.1.1.86). Catalysed by ketol-acid reductoisomerase: ILV5.
Step 8: (R)-3-Hydroxy-3-methyl-2-oxopentanoate => (R)-2,3-Dihydroxy-3-methylpentanoate. (R)-2,3-Dihydroxy-3-methylpentanoate + NADP+ <=> (R)-3-Hydroxy-3-methyl-2-oxopentanoate + NADPH + H+ (R05068, EC 1.1.1.86). Catalysed by ketol-acid reductoisomerase: ILV5.
Step 9: (R)-2,3-Dihydroxy-3-methylpentanoate => (S)-3-Methyl-2-oxopentanoic acid. (R)-2,3-Dihydroxy-3-methylpentanoate <=> (S)-3-Methyl-2-oxopentanoic acid + H2O (R05070, EC 4.2.1.9). Catalysed by dihydroxy-acid dehydratase: E1B28_000710, E1B28_012400.
Step 10: (S)-3-Methyl-2-oxopentanoic acid <=> L-Isoleucine. L-Isoleucine + 2-Oxoglutarate <=> (S)-3-Methyl-2-oxopentanoic acid + L-Glutamate (R02199, EC 2.6.1.42). Catalysed by branched-chain amino acid aminotransferase: E1B28_000188, E1B28_001280.

[Reaction sequence 2]
Step 1: 5-Phospho-alpha-D-ribose 1-diphosphate => 1-(5-Phospho-D-ribosyl)-ATP. 1-(5-Phospho-D-ribosyl)-ATP + Diphosphate <=> ATP + 5-Phospho-alpha-D-ribose 1-diphosphate (R01071, EC 2.4.2.17). Catalysed by ATP phosphoribosyltransferase: E1B28_011299 (66080374).
Step 2: 1-(5-Phospho-D-ribosyl)-ATP => Phosphoribosyl-AMP. 1-(5-Phospho-D-ribosyl)-ATP + H2O <=> Phosphoribosyl-AMP + Diphosphate (R04035, EC 3.6.1.31). Catalysed by phosphoribosyl-ATP pyrophosphohydrolase / phosphoribosyl-AMP cyclohydrolase / histidinol dehydrogenase: E1B28_004284 (66073360).
Step 3: Phosphoribosyl-AMP => 5-(5-Phospho-D-ribosylaminoformimino)-1-(5-phosphoribosyl)-imidazole-4-carboxamide. Phosphoribosyl-AMP + H2O <=> 5-(5-Phospho-D-ribosylaminoformimino)-1-(5-phosphoribosyl)-imidazole-4-carboxamide (R04037, EC 3.5.4.19). Catalysed by phosphoribosyl-ATP pyrophosphohydrolase / phosphoribosyl-AMP cyclohydrolase / histidinol dehydrogenase: E1B28_004284.
Step 4: 5-(5-Phospho-D-ribosylaminoformimino)-1-(5-phosphoribosyl)-imidazole-4-carboxamide <=> N-(5'-Phospho-D-1'-ribulosylformimino)-5-amino-1-(5''-phospho-D-ribosyl)-4-imidazolecarboxamide (R04640, EC 5.3.1.16). Catalysed by phosphoribosylformimino-5-aminoimidazole carboxamide ribotide isomerase: E1B28_004359 (66073435).
Step 5: N-(5'-Phospho-D-1'-ribulosylformimino)-5-amino-1-(5''-phospho-D-ribosyl)-4-imidazolecarboxamide => D-erythro-1-(Imidazol-4-yl)glycerol 3-phosphate. N-(5'-Phospho-D-1'-ribulosylformimino)-5-amino-1-(5''-phospho-D-ribosyl)-4-imidazolecarboxamide + L-Glutamine <=> D-erythro-1-(Imidazol-4-yl)glycerol 3-phosphate + 1-(5'-Phosphoribosyl)-5-amino-4-imidazolecarboxamide + L-Glutamate (R04558, EC 4.3.2.10). Catalysed by imidazole glycerol-phosphate synthase: E1B28_001017 (66070093).
Step 6: D-erythro-1-(Imidazol-4-yl)glycerol 3-phosphate => 3-(Imidazol-4-yl)-2-oxopropyl phosphate. D-erythro-1-(Imidazol-4-yl)glycerol 3-phosphate <=> 3-(Imidazol-4-yl)-2-oxopropyl phosphate + H2O (R03457, EC 4.2.1.19). Catalysed by imidazoleglycerol-phosphate dehydratase: HIS3 (66071650).
Step 7: 3-(Imidazol-4-yl)-2-oxopropyl phosphate => L-Histidinol phosphate. L-Histidinol phosphate + 2-Oxoglutarate <=> 3-(Imidazol-4-yl)-2-oxopropyl phosphate + L-Glutamate (R03243, EC 2.6.1.9). Catalysed by histidinol-phosphate aminotransferase: E1B28_011417 (66080492).
Step 8: L-Histidinol phosphate => L-Histidinol. L-Histidinol phosphate + H2O <=> L-Histidinol + Orthophosphate (R03013, EC 3.1.3.15). Catalysed by histidinol-phosphatase (PHP family): E1B28_011658 (66080733).
Step 9: L-Histidinol => L-Histidinal. L-Histidinol + NAD+ <=> L-Histidinal + NADH + H+ (R03012, EC 1.1.1.23). Catalysed by phosphoribosyl-ATP pyrophosphohydrolase / phosphoribosyl-AMP cyclohydrolase / histidinol dehydrogenase: E1B28_004284.
Step 10: L-Histidinal => L-Histidine. L-Histidinal + H2O + NAD+ <=> L-Histidine + NADH + H+ (R01163, EC 1.1.1.23). Catalysed by phosphoribosyl-ATP pyrophosphohydrolase / phosphoribosyl-AMP cyclohydrolase / histidinol dehydrogenase: E1B28_004284.

[Reaction sequence 3]
Step 1: Phosphoenolpyruvate + D-Erythrose 4-phosphate => 2-Dehydro-3-deoxy-D-arabino-heptonate 7-phosphate. Phosphoenolpyruvate + D-Erythrose 4-phosphate + H2O <=> 2-Dehydro-3-deoxy-D-arabino-heptonate 7-phosphate + Orthophosphate (R01826, EC 2.5.1.54). Catalysed by 3-deoxy-7-phosphoheptulonate synthase: E1B28_002001 (66071077), E1B28_012451 (66081526), E1B28_013450 (66082525).
Step 2: 2-Dehydro-3-deoxy-D-arabino-heptonate 7-phosphate => 3-Dehydroquinate. 2-Dehydro-3-deoxy-D-arabino-heptonate 7-phosphate <=> 3-Dehydroquinate + Orthophosphate (R03083, EC 4.2.3.4). Catalysed by pentafunctional AROM polypeptide: E1B28_011414 (66080489).
Step 3: 3-Dehydroquinate => 3-Dehydroshikimate. 3-Dehydroquinate <=> 3-Dehydroshikimate + H2O (R03084, EC 4.2.1.10). Catalysed by pentafunctional AROM polypeptide: E1B28_011414.
Step 4: 3-Dehydroshikimate => Shikimate. Shikimate + NADP+ <=> 3-Dehydroshikimate + NADPH + H+ (R02413, EC 1.1.1.25). Catalysed by pentafunctional AROM polypeptide: E1B28_011414.
Step 5: Shikimate => Shikimate 3-phosphate. ATP + Shikimate <=> ADP + Shikimate 3-phosphate (R02412, EC 2.7.1.71). Catalysed by pentafunctional AROM polypeptide: E1B28_011414.
Step 6: Shikimate 3-phosphate => 5-O-(1-Carboxyvinyl)-3-phosphoshikimate. Phosphoenolpyruvate + Shikimate 3-phosphate <=> Orthophosphate + 5-O-(1-Carboxyvinyl)-3-phosphoshikimate (R03460, EC 2.5.1.19). Catalysed by pentafunctional AROM polypeptide: E1B28_011414.
Step 7: 5-O-(1-Carboxyvinyl)-3-phosphoshikimate => Chorismate. 5-O-(1-Carboxyvinyl)-3-phosphoshikimate <=> Chorismate + Orthophosphate (R01714, EC 4.2.3.5). Catalysed by chorismate synthase: E1B28_009877 (66078953).

[Reaction sequence 4]
Step 1: 2-Oxoglutarate + Acetyl-CoA => (R)-2-Hydroxybutane-1,2,4-tricarboxylate. Acetyl-CoA + H2O + 2-Oxoglutarate <=> (R)-2-Hydroxybutane-1,2,4-tricarboxylate + CoA (R00271, EC 2.3.3.14). Catalysed by homocitrate synthase: LYS4_1 (66080559).
Step 2: (R)-2-Hydroxybutane-1,2,4-tricarboxylate => (Z)-But-1-ene-1,2,4-tricarboxylate. (R)-2-Hydroxybutane-1,2,4-tricarboxylate <=> (Z)-But-1-ene-1,2,4-tricarboxylate + H2O (R03444, EC 4.2.1.-). Catalysed by homoaconitase: E1B28_001276 (66070352).
Step 3: (Z)-But-1-ene-1,2,4-tricarboxylate => Homoisocitrate. Homoisocitrate <=> (Z)-But-1-ene-1,2,4-tricarboxylate + H2O (R04371, EC 4.2.1.36). Catalysed by homoaconitate hydratase: LYS4_2 (66080571).
Step 4: Homoisocitrate => 2-Oxoadipate. Homoisocitrate + NAD+ <=> 2-Oxoadipate + CO2 + NADH + H+ (R01934, EC 1.1.1.87). Catalysed by homoisocitrate dehydrogenase: E1B28_004546 (66073622).
Step 5: 2-Oxoadipate <=> L-2-Aminoadipate. L-2-Aminoadipate + 2-Oxoglutarate <=> 2-Oxoadipate + L-Glutamate (R01939, EC 2.6.1.39). Catalysed by aromatic amino acid aminotransferase I / 2-aminoadipate transaminase: E1B28_013419 (66082494).
Step 6: L-2-Aminoadipate => L-2-Aminoadipate adenylate. L-2-Aminoadipate + ATP <=> L-2-Aminoadipate adenylate + Diphosphate (R03098, EC 1.2.1.95). Catalysed by L-2-aminoadipate reductase: E1B28_002534 (66071610).
Step 7: L-2-Aminoadipate adenylate => alpha-Aminoadipoyl-S-acyl enzyme. L-2-Aminoadipate adenylate + Holo-Lys2 <=> alpha-Aminoadipoyl-S-acyl enzyme + AMP (R04863, EC 1.2.1.95). Catalysed by L-2-aminoadipate reductase: E1B28_002534.
Step 8: alpha-Aminoadipoyl-S-acyl enzyme => L-2-Aminoadipate 6-semialdehyde. alpha-Aminoadipoyl-S-acyl enzyme + NADPH + H+ <=> L-2-Aminoadipate 6-semialdehyde + Holo-Lys2 + NADP+ (R04390, EC 1.2.1.95). Catalysed by L-2-aminoadipate reductase: E1B28_002534.
Step 9: L-2-Aminoadipate 6-semialdehyde => N6-(L-1,3-Dicarboxypropyl)-L-lysine. N6-(L-1,3-Dicarboxypropyl)-L-lysine + NADP+ + H2O <=> L-Glutamate + L-2-Aminoadipate 6-semialdehyde + NADPH + H+ (R02315, EC 1.5.1.10). Catalysed by spermidine synthase / saccharopine dehydrogenase (NADP+, L-glutamate-forming): E1B28_013447 (66082522).
Step 10: N6-(L-1,3-Dicarboxypropyl)-L-lysine => L-Lysine. N6-(L-1,3-Dicarboxypropyl)-L-lysine + NAD+ + H2O <=> L-Lysine + 2-Oxoglutarate + NADH + H+ (R00715, EC 1.5.1.7). Catalysed by saccharopine dehydrogenase (NAD+, L-lysine forming): E1B28_001264 (66070340).

[Reaction sequence 5]
Step 1: Chorismate => Anthranilate. Chorismate + Ammonia <=> Anthranilate + Pyruvate + H2O (R00985, EC 4.1.3.27). Catalysed by anthranilate synthase component I: E1B28_008643 (66077719); anthranilate synthase / indole-3-glycerol phosphate synthase / phosphoribosylanthranilate isomerase: E1B28_010068 (66079144). Alternatively: Chorismate + L-Glutamine <=> Anthranilate + Pyruvate + L-Glutamate (R00986, EC 4.1.3.27). Catalysed by anthranilate synthase component I: E1B28_008643; anthranilate synthase / indole-3-glycerol phosphate synthase / phosphoribosylanthranilate isomerase: E1B28_010068.
Step 2: Anthranilate => N-(5-Phospho-D-ribosyl)anthranilate. N-(5-Phospho-D-ribosyl)anthranilate + Diphosphate <=> Anthranilate + 5-Phospho-alpha-D-ribose 1-diphosphate (R01073, EC 2.4.2.18). Catalysed by anthranilate phosphoribosyltransferase: E1B28_002568 (66071644), E1B28_012907 (66081982).
Step 3: N-(5-Phospho-D-ribosyl)anthranilate <=> 1-(2-Carboxyphenylamino)-1-deoxy-D-ribulose 5-phosphate (R03509, EC 5.3.1.24). Catalysed by anthranilate synthase / indole-3-glycerol phosphate synthase / phosphoribosylanthranilate isomerase: E1B28_010068.
Step 4: 1-(2-Carboxyphenylamino)-1-deoxy-D-ribulose 5-phosphate => Indoleglycerol phosphate. 1-(2-Carboxyphenylamino)-1-deoxy-D-ribulose 5-phosphate <=> Indoleglycerol phosphate + CO2 + H2O (R03508, EC 4.1.1.48). Catalysed by anthranilate synthase / indole-3-glycerol phosphate synthase / phosphoribosylanthranilate isomerase: E1B28_010068.
Step 5: Indoleglycerol phosphate => L-Tryptophan. L-Serine + Indoleglycerol phosphate <=> L-Tryptophan + D-Glyceraldehyde 3-phosphate + H2O (R02722, EC 4.2.1.20). Catalysed by tryptophan synthase: TRP1 (66078448).

[Reaction sequence 6]
Step 1: Glycerone phosphate <=> D-Glyceraldehyde 3-phosphate. D-Glyceraldehyde 3-phosphate <=> Glycerone phosphate (R01015, EC 5.3.1.1). Catalysed by triosephosphate isomerase (TIM): E1B28_006019 (66075095).
Step 2: D-Glyceraldehyde 3-phosphate <=> 3-Phospho-D-glyceroyl phosphate. D-Glyceraldehyde 3-phosphate + Orthophosphate + NAD+ <=> 3-Phospho-D-glyceroyl phosphate + NADH + H+ (R01061, EC 1.2.1.12). Catalysed by glyceraldehyde 3-phosphate dehydrogenase (phosphorylating): E1B28_013395 (66082470).
Step 3: 3-Phospho-D-glyceroyl phosphate <=> 3-Phospho-D-glycerate. ATP + 3-Phospho-D-glycerate <=> ADP + 3-Phospho-D-glyceroyl phosphate (R01512, EC 2.7.2.3). Catalysed by phosphoglycerate kinase: E1B28_008530 (66077606).
Step 4: 3-Phospho-D-glycerate <=> 2-Phospho-D-glycerate. 2-Phospho-D-glycerate <=> 3-Phospho-D-glycerate (R01518, EC 5.4.2.12). Catalysed by 2,3-bisphosphoglycerate-independent phosphoglycerate mutase: E1B28_008428 (66077504).
Step 5: 2-Phospho-D-glycerate <=> Phosphoenolpyruvate. 2-Phospho-D-glycerate <=> Phosphoenolpyruvate + H2O (R00658, EC 4.2.1.11). Catalysed by enolase 1/2/3: E1B28_001837 (66070913).
Step 6: Phosphoenolpyruvate => Pyruvate. ATP + Pyruvate <=> ADP + Phosphoenolpyruvate (R00200, EC 2.7.1.40). Catalysed by pyruvate kinase: E1B28_001043 (66070119).

[Reaction sequence 7]
Step 1: L-Aspartate => 4-Phospho-L-aspartate. ATP + L-Aspartate <=> ADP + 4-Phospho-L-aspartate (R00480, EC 2.7.2.4). Catalysed by aspartate kinase: E1B28_012686 (66081761).
Step 2: 4-Phospho-L-aspartate => L-Aspartate 4-semialdehyde. L-Aspartate 4-semialdehyde + Orthophosphate + NADP+ <=> 4-Phospho-L-aspartate + NADPH + H+ (R02291, EC 1.2.1.11). Catalysed by aspartate-semialdehyde dehydrogenase: E1B28_006150 (66075226).
Step 3: L-Aspartate 4-semialdehyde => L-Homoserine. L-Homoserine + NAD+ <=> L-Aspartate 4-semialdehyde + NADH + H+ (R01773, EC 1.1.1.3). Catalysed by homoserine dehydrogenase: E1B28_006153 (66075229). Alternatively: L-Homoserine + NADP+ <=> L-Aspartate 4-semialdehyde + NADPH + H+ (R01775, EC 1.1.1.3). Catalysed by homoserine dehydrogenase: E1B28_006153.
Step 4: L-Homoserine => O-Phospho-L-homoserine. ATP + L-Homoserine <=> ADP + O-Phospho-L-homoserine (R01771, EC 2.7.1.39). Catalysed by homoserine kinase: E1B28_009854 (66078930).
Step 5: O-Phospho-L-homoserine => L-Threonine. O-Phospho-L-homoserine + H2O <=> L-Threonine + Orthophosphate (R01466, EC 4.2.3.1). Catalysed by threonine synthase: E1B28_006545 (66075621).

[Reaction sequence 8]
Step 1: L-Glutamate => N-Acetyl-L-glutamate. Acetyl-CoA + L-Glutamate <=> CoA + N-Acetyl-L-glutamate (R00259, EC 2.3.1.1). Catalysed by amino-acid N-acetyltransferase: ARG2 (66069982); glutamate N-acetyltransferase / amino-acid N-acetyltransferase: E1B28_006392 (66075468).
Step 2: N-Acetyl-L-glutamate => N-Acetyl-L-glutamate 5-phosphate. ATP + N-Acetyl-L-glutamate <=> ADP + N-Acetyl-L-glutamate 5-phosphate (R02649, EC 2.7.2.8). Catalysed by N-acetyl-gamma-glutamyl-phosphate reductase / acetylglutamate kinase: E1B28_005838 (66074914).
Step 3: N-Acetyl-L-glutamate 5-phosphate => N-Acetyl-L-glutamate 5-semialdehyde. N-Acetyl-L-glutamate 5-semialdehyde + Orthophosphate + NADP+ <=> N-Acetyl-L-glutamate 5-phosphate + NADPH + H+ (R03443, EC 1.2.1.38). Catalysed by N-acetyl-gamma-glutamyl-phosphate reductase / acetylglutamate kinase: E1B28_005838.
Step 4: N-Acetyl-L-glutamate 5-semialdehyde => N-Acetylornithine. N-Acetylornithine + 2-Oxoglutarate <=> N-Acetyl-L-glutamate 5-semialdehyde + L-Glutamate (R02283, EC 2.6.1.11). Catalysed by acetylornithine aminotransferase: E1B28_004551 (66073627).
Step 5: N-Acetylornithine => L-Ornithine. N-Acetylornithine + L-Glutamate <=> L-Ornithine + N-Acetyl-L-glutamate (R02282, EC 2.3.1.35). Catalysed by glutamate N-acetyltransferase / amino-acid N-acetyltransferase: E1B28_006392.

[Reaction sequence 9]
Step 1: D-Fructose 6-phosphate + D-Glyceraldehyde 3-phosphate <=> D-Erythrose 4-phosphate + D-Xylulose 5-phosphate (R01067, EC 2.2.1.1). Catalysed by transketolase: TKL1 (66077685).
Step 2: D-Erythrose 4-phosphate + D-Fructose 6-phosphate <=> Sedoheptulose 7-phosphate + D-Glyceraldehyde 3-phosphate. Sedoheptulose 7-phosphate + D-Glyceraldehyde 3-phosphate <=> D-Erythrose 4-phosphate + D-Fructose 6-phosphate (R08575, EC 2.2.1.2). Catalysed by transaldolase: TAL1 (66074876), E1B28_008461 (66077537).
Step 3: Sedoheptulose 7-phosphate + D-Glyceraldehyde 3-phosphate <=> D-Ribose 5-phosphate + D-Xylulose 5-phosphate (R01641, EC 2.2.1.1). Catalysed by transketolase: TKL1.
Step 4: D-Xylulose 5-phosphate <=> D-Ribulose 5-phosphate. D-Ribulose 5-phosphate <=> D-Xylulose 5-phosphate (R01529, EC 5.1.3.1). Catalysed by ribulose-phosphate 3-epimerase: E1B28_001041 (66070117).
Step 5: D-Ribulose 5-phosphate <=> D-Ribose 5-phosphate. D-Ribose 5-phosphate <=> D-Ribulose 5-phosphate (R01056, EC 5.3.1.6). Catalysed by ribose 5-phosphate isomerase A: RKI1 (66080490).

[Reaction sequence 10]
Step 1: Oxaloacetate + Acetyl-CoA => Citrate. Citrate + CoA <=> Acetyl-CoA + H2O + Oxaloacetate (R00351, EC 2.3.3.1). Catalysed by citrate synthase: E1B28_011169 (66080244), CIT1 (66080421).
Step 2: Citrate => Isocitrate. Citrate <=> cis-Aconitate + H2O (R01325, EC 4.2.1.3). Catalysed by aconitate hydratase: E1B28_003874 (66072950). Then: Isocitrate <=> cis-Aconitate + H2O (R01900, EC 4.2.1.3). Catalysed by aconitate hydratase: E1B28_003874. Alternatively: Citrate <=> Isocitrate (R01324, EC 4.2.1.3). Catalysed by aconitate hydratase: E1B28_003874.
Step 3: Isocitrate => 2-Oxoglutarate. Isocitrate + NADP+ <=> Oxalosuccinate + NADPH + H+ (R01899, EC 1.1.1.42). Catalysed by isocitrate dehydrogenase: E1B28_006319 (66075395). Then: Oxalosuccinate <=> 2-Oxoglutarate + CO2 (R00268, EC 1.1.1.42). Catalysed by isocitrate dehydrogenase: E1B28_006319. Alternatively: Isocitrate + NADP+ <=> 2-Oxoglutarate + CO2 + NADPH + H+ (R00267, EC 1.1.1.42). Catalysed by isocitrate dehydrogenase: E1B28_006319. Alternatively: Isocitrate + NAD+ <=> 2-Oxoglutarate + CO2 + NADH + H+ (R00709, EC 1.1.1.41). Catalysed by isocitrate dehydrogenase (NAD+): IDH1 (66073355), IDH2 (66073378).

[Reaction sequence 11]
Step 1: Chorismate <=> Prephenate (R01715, EC 5.4.99.5). Catalysed by chorismate mutase: E1B28_012403 (66081478).
Step 2: Prephenate => 3-(4-Hydroxyphenyl)pyruvate. Prephenate + NADP+ <=> 3-(4-Hydroxyphenyl)pyruvate + CO2 + NADPH + H+ (R01730, EC 1.3.1.13). Catalysed by prephenate dehydrogenase (NADP+): E1B28_000324 (66069400).
Step 3: 3-(4-Hydroxyphenyl)pyruvate => L-Tyrosine. L-Tyrosine + 2-Oxoglutarate <=> 3-(4-Hydroxyphenyl)pyruvate + L-Glutamate (R00734, EC 2.6.1.1, 2.6.1.5, 2.6.1.57, 2.6.1.9). Catalysed by histidinol-phosphate aminotransferase: E1B28_011417; aromatic amino acid aminotransferase I / 2-aminoadipate transaminase: E1B28_013419; aspartate aminotransferase, mitochondrial: GOT2 (66070206).

[Reaction sequence 12]
Step 1: L-Glutamate => L-Glutamyl 5-phosphate. ATP + L-Glutamate <=> ADP + L-Glutamyl 5-phosphate (R00239, EC 2.7.2.11). Catalysed by glutamate 5-kinase: E1B28_007300 (66076376).
Step 2: L-Glutamyl 5-phosphate => L-Glutamate 5-semialdehyde. L-Glutamate 5-semialdehyde + Orthophosphate + NADP+ <=> L-Glutamyl 5-phosphate + NADPH + H+ (R03313, EC 1.2.1.41). Catalysed by glutamate-5-semialdehyde dehydrogenase: E1B28_007588 (66076664).
Step 3: L-Glutamate 5-semialdehyde => (S)-1-Pyrroline-5-carboxylate. L-Glutamate 5-semialdehyde <=> (S)-1-Pyrroline-5-carboxylate + H2O (R03314). Non-enzymatic.
Step 4: (S)-1-Pyrroline-5-carboxylate => L-Proline. L-Proline + NADP+ <=> (S)-1-Pyrroline-5-carboxylate + NADPH + H+ (R01251, EC 1.5.1.2). Catalysed by pyrroline-5-carboxylate reductase: E1B28_008730 (66077806).

[Reaction sequence 13]
Step 1: Carbamoyl phosphate + L-Ornithine => L-Citrulline. Carbamoyl phosphate + L-Ornithine <=> Orthophosphate + L-Citrulline (R01398, EC 2.1.3.3). Catalysed by ornithine carbamoyltransferase: E1B28_003306 (66072382).
Step 2: L-Citrulline + L-Aspartate => N-(L-Arginino)succinate. ATP + L-Citrulline + L-Aspartate <=> AMP + Diphosphate + N-(L-Arginino)succinate (R01954, EC 6.3.4.5). Catalysed by argininosuccinate synthase: ARG1 (66076251).
Step 3: N-(L-Arginino)succinate => L-Arginine + Fumarate. N-(L-Arginino)succinate <=> Fumarate + L-Arginine (R01086, EC 4.3.2.1). Catalysed by argininosuccinate lyase: E1B28_007314 (66076390).

[Reaction sequence 14]
Step 1: L-Serine + L-Homocysteine => L-Cystathionine. L-Serine + L-Homocysteine <=> L-Cystathionine + H2O (R01290, EC 4.2.1.22). Catalysed by cystathionine beta-synthase: E1B28_007360 (66076436).
Step 2: L-Cystathionine => L-Cysteine. L-Cystathionine + H2O <=> L-Cysteine + Ammonia + 2-Oxobutanoate (R01001, EC 4.4.1.1). Catalysed by cystathionine gamma-lyase: E1B28_005256 (66074332), E1B28_005278 (66074354), E1B28_008263 (66077339).

[Reaction sequence 15 (genes listed for only part of it)]
Step 1: L-Aspartate => 4-Phospho-L-aspartate. Reaction R00480 (E1B28_012686), as in step 1 of reaction sequence 7.
Step 2: 4-Phospho-L-aspartate => L-Aspartate 4-semialdehyde. Reaction R02291 (E1B28_006150), as in step 2 of reaction sequence 7.
Step 3: L-Aspartate 4-semialdehyde => L-Homoserine. Reaction R01773 (E1B28_006153), as in step 3 of reaction sequence 7. Alternatively: Reaction R01775 (E1B28_006153), as in step 3 of reaction sequence 7.
Step 4: L-Homoserine => O-Succinyl-L-homoserine. Succinyl-CoA + L-Homoserine <=> CoA + O-Succinyl-L-homoserine (R01777, EC 2.3.1.46). Catalysed by homoserine O-acetyltransferase/O-succinyltransferase: E1B28_007283 (66076359).
Step 5: O-Succinyl-L-homoserine => L-Cystathionine. O-Succinyl-L-homoserine + L-Cysteine <=> L-Cystathionine + Succinate (R03260, EC 2.5.1.48). Catalysed by cystathionine gamma-synthase: E1B28_005197 (66074273), E1B28_006175 (66075251).
Step 6: From the product of step 3: L-Homoserine => O-Phospho-L-homoserine. Reaction R01771 (E1B28_009854), as in step 4 of reaction sequence 7.
Step 7: O-Phospho-L-homoserine => L-Cystathionine. Reaction R13363. No gene is listed for this step.
Step 8: L-Cystathionine => L-Homocysteine. Reaction R01286. No gene is listed for this step.
Step 9: L-Homocysteine => L-Methionine. 5-Methyltetrahydropteroyltri-L-glutamate + L-Homocysteine <=> Tetrahydropteroyltri-L-glutamate + L-Methionine (R04405, EC 2.1.1.14). Catalysed by 5-methyltetrahydropteroyltriglutamate--homocysteine methyltransferase: E1B28_007841 (66076917).

[Reaction sequence 16 (genes listed for only part of it)]
Step 1: 3-Phospho-D-glycerate <=> 3-Phosphonooxypyruvate. 3-Phospho-D-glycerate + NAD+ <=> 3-Phosphonooxypyruvate + NADH + H+ (R01513, EC 1.1.1.95). Catalysed by D-3-phosphoglycerate dehydrogenase / 2-oxoglutarate reductase: E1B28_001018 (66070094).
Step 2: 3-Phosphonooxypyruvate <=> O-Phospho-L-serine. O-Phospho-L-serine + 2-Oxoglutarate <=> 3-Phosphonooxypyruvate + L-Glutamate (R04173, EC 2.6.1.52). Catalysed by phosphoserine aminotransferase: E1B28_008736 (66077812).
Step 3: O-Phospho-L-serine => L-Serine. Reaction R00582. No gene is listed for this step.

[Reaction sequence 17 (genes listed for only part of it)]
Step 1: D-Ribulose 5-phosphate + Formaldehyde <=> D-arabino-Hex-3-ulose 6-phosphate. Reaction R05338. No gene is listed for this step.
Step 2: D-arabino-Hex-3-ulose 6-phosphate <=> D-Fructose 6-phosphate. Reaction R05339. No gene is listed for this step.
Step 3: D-Fructose 6-phosphate <=> D-Fructose 1,6-bisphosphate. ATP + D-Fructose 6-phosphate <=> ADP + D-Fructose 1,6-bisphosphate (R00756, EC 2.7.1.11). Catalysed by 6-phosphofructokinase 1: E1B28_011285 (66080360).
Step 4: D-Fructose 1,6-bisphosphate <=> D-Glyceraldehyde 3-phosphate. D-Fructose 1,6-bisphosphate <=> Glycerone phosphate + D-Glyceraldehyde 3-phosphate (R01068, EC 4.1.2.13). Catalysed by fructose-bisphosphate aldolase, class I: E1B28_012310 (66081385); fructose-bisphosphate aldolase, class II: E1B28_003236 (66072312), E1B28_003881 (66072957).

[Further reactions]
  L-Threonine => 2-Oxobutanoate. L-Threonine <=> 2-Oxobutanoate + Ammonia (R00996, EC 4.3.1.19). Catalysed by threonine dehydratase: E1B28_000520 (66069596), E1B28_010362 (66079438); L-serine/L-threonine ammonia-lyase: E1B28_004714 (66073790).
  L-Methionine => S-Adenosyl-L-methionine. Orthophosphate + Diphosphate + S-Adenosyl-L-methionine <=> ATP + L-Methionine + H2O (R00177, EC 2.5.1.6). Catalysed by S-adenosylmethionine synthetase: E1B28_005566 (66074642), ETH1 (66078024).
  L-Arginine => L-Ornithine + Urea. L-Arginine + H2O <=> L-Ornithine + Urea (R00551, EC 3.5.3.1). Catalysed by arginase: E1B28_009112 (66078188).
  D-erythro-3-Methylmalate => 2-Oxobutanoate. 2-Oxobutanoate + CO2 + NADH + H+ <=> D-erythro-3-Methylmalate + NAD+ (R00994, EC 1.1.1.85). Catalysed by 3-isopropylmalate dehydrogenase: LEU2 (66073187).
  Phenylpyruvate => L-Phenylalanine. L-Phenylalanine + 2-Oxoglutarate <=> Phenylpyruvate + L-Glutamate (R00694, EC 2.6.1.1, 2.6.1.5, 2.6.1.57, 2.6.1.9). Catalysed by histidinol-phosphate aminotransferase: E1B28_011417; aromatic amino acid aminotransferase I / 2-aminoadipate transaminase: E1B28_013419; aspartate aminotransferase, mitochondrial: GOT2.
  O-Acetyl-L-serine + Hydrogen sulfide => L-Cysteine. O-Acetyl-L-serine + Hydrogen sulfide <=> L-Cysteine + Acetate (R00897, EC 2.5.1.47). Catalysed by cysteine synthase: E1B28_000775 (66069851), E1B28_011129 (66080204); O-acetylhomoserine/O-acetylserine sulfhydrylase: E1B28_003195 (66072271).
  D-Ribose 5-phosphate => 5-Phospho-alpha-D-ribose 1-diphosphate. ATP + D-Ribose 5-phosphate <=> AMP + 5-Phospho-alpha-D-ribose 1-diphosphate (R01049, EC 2.7.6.1). Catalysed by ribose-phosphate pyrophosphokinase: E1B28_001072 (66070148), PRPS2_1 (66073784), PRPS2_2 (66076377).
  Pyruvate => Oxaloacetate. ATP + Pyruvate + HCO3- <=> ADP + Orthophosphate + Oxaloacetate (R00344, EC 6.4.1.1). Catalysed by pyruvate carboxylase: E1B28_007511 (66076587).
  3-Methyl-2-oxobutanoic acid => alpha-Isopropylmalate. alpha-Isopropylmalate + CoA <=> Acetyl-CoA + 3-Methyl-2-oxobutanoic acid + H2O (R01213, EC 2.3.3.13). Catalysed by 2-isopropylmalate synthase: E1B28_005877 (66074953), E1B28_009071 (66078147).
  alpha-Isopropylmalate => (2R,3S)-3-Isopropylmalate. (2R,3S)-3-Isopropylmalate <=> alpha-Isopropylmalate (R10170, EC 4.2.1.33). Catalysed by 3-isopropylmalate dehydratase: E1B28_004537 (66073613).
  (2R,3S)-3-Isopropylmalate => 4-Methyl-2-oxopentanoate. (2R,3S)-3-Isopropylmalate + NAD+ <=> 4-Methyl-2-oxopentanoate + CO2 + NADH + H+ (R10052, EC 1.1.1.85). Catalysed by 3-isopropylmalate dehydrogenase: LEU2.
  L-Aspartate <=> Oxaloacetate. L-Aspartate + 2-Oxoglutarate <=> Oxaloacetate + L-Glutamate (R00355, EC 2.6.1.1). Catalysed by aspartate aminotransferase, mitochondrial: GOT2.
  L-Aspartate => L-Asparagine. ATP + L-Aspartate + L-Glutamine + H2O <=> AMP + Diphosphate + L-Asparagine + L-Glutamate (R00578, EC 6.3.5.4). Catalysed by asparagine synthase (glutamine-hydrolysing): E1B28_005487 (66074563), ASN1 (66077771).
  L-Glutamate => L-Glutamine. ATP + L-Glutamate + Ammonia <=> ADP + Orthophosphate + L-Glutamine (R00253, EC 6.3.1.2). Catalysed by glutamine synthetase: GLN1 (66073351), E1B28_009006 (66078082).
  L-Threonine <=> Glycine. L-Threonine <=> Glycine + Acetaldehyde (R00751, EC 4.1.2.48). Catalysed by threonine aldolase: E1B28_001311 (66070387).
  Glycine <=> L-Serine. 5,10-Methylenetetrahydrofolate + Glycine + H2O <=> Tetrahydrofolate + L-Serine (R00945, EC 2.1.2.1). Catalysed by glycine hydroxymethyltransferase: E1B28_004994 (66074070).
  L-Serine => Pyruvate. L-Serine <=> Pyruvate + Ammonia (R00220, EC 4.3.1.17, 4.3.1.19). Catalysed by threonine dehydratase: E1B28_000520, E1B28_010362; L-serine/L-threonine ammonia-lyase: E1B28_004714.
  L-2-Aminoadipate => L-2-Aminoadipate 6-semialdehyde. L-2-Aminoadipate 6-semialdehyde + NADP+ + AMP + Diphosphate <=> L-2-Aminoadipate + NADPH + H+ + ATP (R11679, EC 1.2.1.95). Catalysed by L-2-aminoadipate reductase: E1B28_002534.
  2-Oxoglutarate <=> L-Glutamate. L-Alanine + 2-Oxoglutarate <=> Pyruvate + L-Glutamate (R00258, EC 2.6.1.2). Catalysed by alanine transaminase: E1B28_006293 (66075369).
  (S)-1-Pyrroline-5-carboxylate => L-Proline. L-Proline + NAD+ <=> (S)-1-Pyrroline-5-carboxylate + NADH + H+ (R01248, EC 1.5.1.2). Catalysed by pyrroline-5-carboxylate reductase: E1B28_008730.
  O-Phospho-L-serine => L-Cysteine. O-Phospho-L-serine + Hydrogen sulfide <=> L-Cysteine + Orthophosphate (R07274, EC 2.5.1.47). Catalysed by cysteine synthase: E1B28_000775, E1B28_011129.
  L-Histidinol => L-Histidine. L-Histidinol + 2 NAD+ + H2O <=> L-Histidine + 2 NADH + 2 H+ (R01158, EC 1.1.1.23). Catalysed by phosphoribosyl-ATP pyrophosphohydrolase / phosphoribosyl-AMP cyclohydrolase / histidinol dehydrogenase: E1B28_004284.
  L-Leucine <=> 4-Methyl-2-oxopentanoate. L-Leucine + 2-Oxoglutarate <=> 4-Methyl-2-oxopentanoate + L-Glutamate (R01090, EC 2.6.1.42). Catalysed by branched-chain amino acid aminotransferase: E1B28_000188, E1B28_001280.

[Other genes on the map]
  GLT1 (66071664): glutamate synthase [NADH] [K00264; EC 1.4.1.14]

The pathway described above: Biosynthesis of amino acids - Marasmius oreades (fairy-ring mushroom)
KEGG pathway more01230
Class: Pathway map

[Modules complete in this genome]
  Valine/isoleucine biosynthesis, pyruvate => valine / 2-oxobutanoate => isoleucine (M00019)
  Shikimate pathway, phosphoenolpyruvate + erythrose-4P => chorismate (M00022)
  Tryptophan biosynthesis, chorismate => tryptophan (M00023)
  Tyrosine biosynthesis, chorismate => HPP => tyrosine (M00025)
  Histidine biosynthesis, PRPP => histidine (M00026)
  Ornithine biosynthesis, glutamate => ornithine (M00028)
  Lysine biosynthesis, AAA pathway, 2-oxoglutarate => 2-aminoadipate => lysine (M00030)
  Cysteine biosynthesis, homocysteine + serine => cysteine (M00338)
  Citrate cycle, first carbon oxidation, oxaloacetate => 2-oxoglutarate (M00010)
  Glycolysis, core module involving three-carbon compounds (M00002)
  PRPP biosynthesis, ribose-5P => PRPP (M00005)
  Lysine biosynthesis, 2-oxoglutarate => 2-oxoadipate (M00433)
  Pentose phosphate pathway, non-oxidative phase, fructose-6P => ribose-5P (M00007)
  Proline biosynthesis, glutamate => proline (M00015)
  Threonine biosynthesis, aspartate => homoserine => threonine (M00018)
  Isoleucine biosynthesis, threonine => 2-oxobutanoate => isoleucine (M00570)
  Leucine biosynthesis, 2-oxoisovalerate => 2-oxoisocaproate (M00432)
  Arginine biosynthesis, ornithine => arginine (M00844)
